Reactions with no subsystem in an organism or community that the file does not name (part 3 of 15)
Subsystem of gmx (ericamanga/SoybeanSeedModel), a genome-scale metabolic model of an organism or community that the file does not name. It holds 2668 reactions and 6126 genes.

- 2-oxoglutarate + L-Isoleucine <=> L-glutamate + (S)-3-methyl-2-oxopentanoate in the cytosol. Isoleucine transaminase, encoded by GLYMA.10G156700 or GLYMA.03G240100.
- 2-oxoglutarate + L-Leucine <=> L-glutamate + 4-methyl-2-oxopentanoate in the cytosol. BRANCHED-CHAINAMINOTRANSFERLEU-RXN, encoded by GLYMA.01G196300 or GLYMA.08G063300 or GLYMA.07G186100 or GLYMA.08G063200 or GLYMA.11G045300 or GLYMA.08G063000 or GLYMA.04G049200 or GLYMA.07G186000 or GLYMA.06G050100 or GLYMA.01G027400 or GLYMA.02G037600 or GLYMA.07G168700 or GLYMA.10G156700 or GLYMA.03G240100.
- 2-oxoglutarate + L-Valine <=> L-glutamate + 3-methyl-2-oxobutanoate in the cytosol. Valine transaminase, encoded by GLYMA.10G156700 or GLYMA.03G240100.
- H2O + METHYLENE-THF_c + 3-methyl-2-oxobutanoate => 2-dehydropantoate + Tetrahydrofolate in the cytosol. 3_CH3_2_OXOBUTANOATE_OH_CH3_XFER_RXN_c, encoded by GLYMA.09G254700 or GLYMA.18G238300 or GLYMA.07G064600.
- H+ + NADPH + 2-dehydropantoate => NADP+ + (R)-pantoate in the cytosol. 2-DEHYDROPANTOATE-REDUCT-RXN, no gene assigned.
- (R)-pantoate + beta;-alanine + ATP => H+ + diphosphate + AMP + (R)-pantothenate in the cytosol. PANTOATE-BETA-ALANINE-LIG-RXN, encoded by GLYMA.18G172500 or GLYMA.08G355700.
- ATP + (R)-pantothenate => H+ + ADP + (R)-4'-phosphopantothenate in the cytosol. PANTOTHENATE-KIN-RXN, encoded by GLYMA.20G071800 or GLYMA.08G285700 or GLYMA.05G037900 or GLYMA.18G139100 or GLYMA.13G146900 or GLYMA.06G182100 or GLYMA.06G245000 or GLYMA.10G122400 or GLYMA.17G089200.
- L-cysteine + CTP + (R)-4'-phosphopantothenate => H+ + diphosphate + CMP + R-4'-phosphopantothenoyl-L-cysteine in the cytosol. P-PANTOCYSLIG-RXN, encoded by GLYMA.06G107500 or GLYMA.04G254600.
- H+ + R-4'-phosphopantothenoyl-L-cysteine => CO2 + 4'-phosphopantetheine in the cytosol. P-PANTOCYSDECARB-RXN, encoded by GLYMA.18G223500 or GLYMA.09G266900 or GLYMA.18G223400 or GLYMA.18G223700 or GLYMA.07G082800 or GLYMA.09G267000 or GLYMA.09G167700 or GLYMA.18G223800 or GLYMA.03G020900.
- H+ + ATP + 4'-phosphopantetheine => diphosphate + 3'-dephospho-CoA in the cytosol. PANTEPADENYLYLTRAN-RXN, encoded by GLYMA.02G276900 or GLYMA.01G173000.
- ATP + 3'-dephospho-CoA => H+ + coenzyme A + ADP in the cytosol. DEPHOSPHOCOAKIN-RXN, encoded by GLYMA.06G269300 or GLYMA.03G212300 or GLYMA.19G209400.
- H+ + L-glutamate + ATP + GLT-tRNAs_c => diphosphate + AMP + L-glutamyl-tRNAGlu in the cytosol. GLURS-RXN, encoded by GLYMA.10G125700 or GLYMA.14G153800 or GLYMA.10G141500 or GLYMA.07G124000 or GLYMA.03G097900 or GLYMA.20G090100.
- L-glutamyl-tRNAGlu + Protein-polymerisation-cost_c + Protein-processing-cost_c + Protein-tranlocation-cost_c => GLT-tRNAs_c in the cytosol. pGLU_biomass, no gene assigned.
- L-glutamate + ATP + ammonium => H+ + phosphate + ADP + L-glutamine in the cytosol. GLUTAMINESYN-RXN, encoded by GLYMA.12G109200 or GLYMA.10G060200 or GLYMA.15G102000 or GLYMA.09G173200 or GLYMA.13G210800 or GLYMA.07G104500 or GLYMA.02G244000 or GLYMA.02G127500 or GLYMA.15G186600 or GLYMA.18G041100 or GLYMA.14G213300 or GLYMA.14G213200 or GLYMA.11G215500 or GLYMA.02G243900.
- H2O + ATP + L-glutamine + L-glutamyl-tRNAGln => H+ + L-glutamate + phosphate + ADP + L-glutaminyl-tRNAgln in the cytosol. 6.3.5.7-RXN, encoded by GLYMA.08G106200 or GLYMA.05G240000 or GLYMA.08G047100 or GLYMA.08G311400 or GLYMA.18G104200 or GLYMA.05G149500 or GLYMA.05G199000 or GLYMA.08G006300 or GLYMA.08G106000.
- L-glutaminyl-tRNAgln + Protein-polymerisation-cost_c + Protein-processing-cost_c + Protein-tranlocation-cost_c => GLN-tRNAs_c in the cytosol. pGLN_biomass, no gene assigned.
- ATP + L-glutamine + GLN-tRNAs_c => diphosphate + AMP + L-glutaminyl-tRNAgln in the cytosol. GLUTAMINE--TRNA-LIGASE-RXN, encoded by GLYMA.17G205500 or GLYMA.20G117100 or GLYMA.10G272800 or GLYMA.06G203400.
- H+ + L-glutamate => CO2 + 4-AMINO-BUTYRATE_c in the cytosol. GLUTDECARBOX-RXN, encoded by GLYMA.08G091500 or GLYMA.02G241400 or GLYMA.14G211100 or GLYMA.16G218500 or GLYMA.11G213000 or GLYMA.05G136100 or GLYMA.09G168900 or GLYMA.08G091300 or GLYMA.08G091400 or GLYMA.18G043600.
- L-glutamate + ATP => ADP + gamma;-L-glutamyl 5-phosphate in the cytosol. GLUTKIN-RXN, encoded by GLYMA.14G110800 or GLYMA.14G065600 or GLYMA.01G099800 or GLYMA.07G137300 or GLYMA.18G034300 or GLYMA.18G188000 or GLYMA.03G069400 or GLYMA.02G251100.
- beta;-D-fructofuranose 6-phosphate + L-glutamine <=> L-glutamate + D-glucosamine 6-phosphate in the cytosol. L-GLN-FRUCT-6-P-AMINOTRANS-RXN, encoded by GLYMA.09G249100 or GLYMA.18G243300.
- acetyl-CoA + D-glucosamine 6-phosphate => H+ + coenzyme A + N-acetyl-D-glucosamine 6-phosphate in the cytosol. GLUCOSAMINEPNACETYLTRANS-RXN, encoded by GLYMA.02G126500 or GLYMA.04G224700 or GLYMA.04G163300 or GLYMA.06G162000 or GLYMA.03G195900.
- N-acetyl-alpha;-D-glucosamine 1-phosphate <=> N-acetyl-D-glucosamine 6-phosphate in the cytosol. PHOSACETYLGLUCOSAMINEMUT-RXN, encoded by GLYMA.16G093000 or GLYMA.01G201300 or GLYMA.01G201400 or GLYMA.20G095000 or GLYMA.16G093100 or GLYMA.07G096600 or GLYMA.16G093300.
- L-glutamate + 2-oxo-3-phenylpropanoate <=> 2-oxoglutarate + L-Phenylalanine in the cytosol. phenylalanine transaminase, encoded by GLYMA.06G235900 or GLYMA.12G161500 or GLYMA.06G235500.
- oxygen + 2-oxoglutarate + phytanoyl-CoA => CO2 + succinate + 2-hydroxyphytanoyl-CoA in the cytosol. 1.14.11.18-RXN, encoded by GLYMA.20G017500 or GLYMA.07G219300.
- oxygen + 2-oxoglutarate + desacetoxyvindoline => CO2 + succinate + 17-O-deacetylvindoline in the cytosol. 1.14.11.20-RXN, encoded by GLYMA.03G103700 or GLYMA.03G104100 or GLYMA.15G257400 or GLYMA.16G197500 or GLYMA.09G145400 or GLYMA.08G169900 or GLYMA.09G145200 or GLYMA.10G007500 or GLYMA.16G197700 or GLYMA.03G104200 or GLYMA.07G119700 or GLYMA.15G257500 or GLYMA.10G007700 or GLYMA.18G164100 or GLYMA.08G351800 or GLYMA.09G145000 or GLYMA.16G194700 or GLYMA.08G169700 or GLYMA.09G145300 or GLYMA.20G088400 or GLYMA.09G144800 or GLYMA.15G257600 or GLYMA.08G351900 or GLYMA.15G257300 or GLYMA.09G144900 or GLYMA.13G121700 or GLYMA.09G144700 or GLYMA.08G352000.
- H+ + NADPH + 2-oxoglutarate + L-lysine => NADP+ + H2O + L-saccharopine in the cytosol. 1.5.1.8-RXN, encoded by GLYMA.13G115500 or GLYMA.17G044300.
- NAD + H2O + L-saccharopine => H+ + NADH + 2-oxoglutarate + L-lysine in the cytosol. 1.5.1.7-RXN, encoded by GLYMA.13G115500 or GLYMA.17G044300.
- 2-oxoglutarate + CPD-468_c => L-glutamate + 2K-ADIPATE_c in the cytosol. 2_AMINOADIPATE_AMINOTRANSFERASE_RXN_c, no gene assigned.
- H+ + NADPH + L-glutamate + ATP => NADP+ + phosphate + ADP + L-GLUTAMATE GAMMA-SEMIALDEHYDE c in the cytosol. PROLINE-MULTI, no gene assigned.
- NAD + H2O + L-GLUTAMATE GAMMA-SEMIALDEHYDE c => 2 H+ + NADH + L-glutamate in the cytosol. RXN-14116, encoded by GLYMA.17G097800 or GLYMA.05G029200 or GLYMA.17G097700 or GLYMA.20G086900 or GLYMA.05G029100.
- L-glutamate + 2-oxo-3-hydroxy-4-phosphobutanoate => 2-oxoglutarate + 4-phospho-hydroxy-L-threonine in the cytosol. PSERTRANSAMPYR-RXN, encoded by GLYMA.19G232600 or GLYMA.02G041900 or GLYMA.01G159800 or GLYMA.11G084400.
- H+ + 2-oxoglutarate + isochorismate => CO2 + 2-succinyl-5-enolpyruvyl-6-hydroxy-3-cyclohexene-1-carboxylate in the cytosol. 2.5.1.64-RXN, encoded by GLYMA.U045400 or GLYMA.15G277400 or GLYMA.U045500 or GLYMA.15G277100 or GLYMA.17G262200 or GLYMA.19G195600 or GLYMA.03G011400 or GLYMA.01G000100 or GLYMA.03G000400 or GLYMA.13G107000 or GLYMA.15G276800.
- 2-succinyl-5-enolpyruvyl-6-hydroxy-3-cyclohexene-1-carboxylate => pyruvate + (1R,6R)-6-hydroxy-2-succinylcyclohexa-2,4-diene-1-carboxylate in the cytosol. RXN-9310, encoded by GLYMA.15G276800 or GLYMA.U045400 or GLYMA.15G277400 or GLYMA.U045500 or GLYMA.15G277100 or GLYMA.17G262200 or GLYMA.19G195600 or GLYMA.03G011400 or GLYMA.01G000100 or GLYMA.03G000400 or GLYMA.13G107000.
- (1R,6R)-6-hydroxy-2-succinylcyclohexa-2,4-diene-1-carboxylate => H2O + 2-succinylbenzoate in the cytosol. O-SUCCINYLBENZOATE-COA-SYN-RXN, encoded by GLYMA.15G276800 or GLYMA.U045400 or GLYMA.15G277400 or GLYMA.U045500 or GLYMA.15G277100 or GLYMA.17G262200 or GLYMA.19G195600 or GLYMA.03G011400 or GLYMA.01G000100 or GLYMA.03G000400 or GLYMA.13G107000.
- coenzyme A + ATP + 2-succinylbenzoate => diphosphate + AMP + 4-(2'-carboxyphenyl)-4-oxobutyryl-CoA in the cytosol. O-SUCCINYLBENZOATE-COA-LIG-RXN, encoded by GLYMA.09G024500 or GLYMA.15G130500.
- H+ + 4-(2'-carboxyphenyl)-4-oxobutyryl-CoA => H2O + 1,4-dihydroxy-2-naphthoyl-CoA in the cytosol. NAPHTHOATE-SYN-RXN, encoded by GLYMA.08G285500 or GLYMA.18G139700.
- H2O + 1,4-dihydroxy-2-naphthoyl-CoA => H+ + coenzyme A + 1,4-dihydroxy-2-naphthoate in the cytosol. RXN-9311, encoded by GLYMA.15G276800 or GLYMA.09G236400 or GLYMA.09G236500 or GLYMA.18G260800 or GLYMA.15G185800 or GLYMA.U045400 or GLYMA.09G236300 or GLYMA.15G277400 or GLYMA.U045500 or GLYMA.15G277100 or GLYMA.17G262200 or GLYMA.02G170200 or GLYMA.19G195600 or GLYMA.03G011400 or GLYMA.01G000100 or GLYMA.03G000400 or GLYMA.13G107000 or GLYMA.09G080500.
- H+ + all-trans-octaprenyl diphosphate + 1,4-dihydroxy-2-naphthoate => CO2 + diphosphate + demethylmenaquinol-8 in the cytosol. DMK-RXN, no gene assigned.
- S-adenosyl-L-methionine + demethylmenaquinol-8 => H+ + S-adenosyl-L-homocysteine + menaquinol-8 in the cytosol. ADOMET-DMK-METHYLTRANSFER-RXN, no gene assigned.
- H+ + 1,4-dihydroxy-2-naphthoate + all-trans-heptaprenyl diphosphate => CO2 + diphosphate + demethylmenaquinol-7 in the cytosol. RXN-9190, no gene assigned.
- S-adenosyl-L-methionine + demethylmenaquinol-7 => H+ + S-adenosyl-L-homocysteine + menaquinol-7 in the cytosol. RXN-9191, encoded by GLYMA.13G280900.
- H+ + all-trans-nonaprenyl diphosphate + 1,4-dihydroxy-2-naphthoate => CO2 + diphosphate + demethylmenaquinol-9 in the cytosol. RXN-9204, no gene assigned.
- S-adenosyl-L-methionine + demethylmenaquinol-9 => H+ + S-adenosyl-L-homocysteine + menaquinol-9 in the cytosol. RXN-9205, no gene assigned.
- H+ + 1,4-dihydroxy-2-naphthoate + all-trans-hexaprenyl diphosphate => CO2 + diphosphate + demethylmenaquinol-6 in the cytosol. RXN-9217, no gene assigned.
- S-adenosyl-L-methionine + demethylmenaquinol-6 => H+ + S-adenosyl-L-homocysteine + menaquinol-6 in the cytosol. RXN-9220, no gene assigned.
- coenzyme A + ATP + 2-succinylbenzoate => phosphate + ADP + 4-(2'-carboxyphenyl)-4-oxobutyryl-CoA in the cytosol. RXN-7614, encoded by GLYMA.09G024500 or GLYMA.15G130500.
- pyruvate + L-Phenylalanine <=> L-ALPHA-ALANINE_c + 2-oxo-3-phenylpropanoate in the cytosol. 2.6.1.58-RXN, encoded by GLYMA.01G027400 or GLYMA.02G037600.
- L-ALPHA-ALANINE_c + malonate semialdehyde => pyruvate + beta;-alanine in the cytosol. 2.6.1.18-RXN, no gene assigned.
- S-adenosyl-L-methionine + beta;-alanine => H+ + S-adenosyl-L-homocysteine + N-methyl-beta;-alanine in the cytosol. RXN-6461, encoded by GLYMA.13G263200 or GLYMA.15G241100.
- S-adenosyl-L-methionine + N-methyl-beta;-alanine => H+ + S-adenosyl-L-homocysteine + N,N-dimethyl-beta;-alanine in the cytosol. RXN-6462, encoded by GLYMA.13G263200 or GLYMA.15G241100.
- S-adenosyl-L-methionine + N,N-dimethyl-beta;-alanine => H+ + S-adenosyl-L-homocysteine + beta;-alanine betaine in the cytosol. RXN-6464, encoded by GLYMA.13G263200 or GLYMA.15G241100.
- 2-oxoglutarate + D-alanine <=> pyruvate + D-glutamate in the cytosol. D-ALANINE-AMINOTRANSFERASE-RXN, encoded by GLYMA.19G237000.
- H+ + NADH + pyruvate => NAD + (R)-lactate in the cytosol. DLACTDEHYDROGNAD-RXN, no gene assigned.
- 2 an oxidized c-type cytochrome + (R)-lactate => 2 H+ + pyruvate + 2 a reduced c-type cytochrome in the cytosol. D-LACTATE-DEHYDROGENASE-CYTOCHROME-RXN, encoded by GLYMA.08G143300 or GLYMA.03G205500.
- H+ + NADH + pyruvate => NAD + (S)-lactate in the cytosol. L-LACTATE-DEHYDROGENASE-RXN, encoded by GLYMA.05G058100 or GLYMA.17G140600 or GLYMA.11G031600 or GLYMA.01G210400.
- pyruvate + phosphate + ATP => H+ + diphosphate + phosphoenolpyruvate + AMP in the cytosol. PYRUVATEORTHOPHOSPHATE-DIKINASE-RXN, encoded by GLYMA.17G020600 or GLYMA.07G253700 or GLYMA.06G252400.
- 2-phospho-D-glycerate <=> H2O + phosphoenolpyruvate in the cytosol. 2PGADEHYDRAT-RXN, encoded by GLYMA.15G235300 or GLYMA.19G068500 or GLYMA.04G157000 or GLYMA.03G190500 or GLYMA.19G190900 or GLYMA.02G304200 or GLYMA.15G207600 or GLYMA.04G144300 or GLYMA.14G009600 or GLYMA.04G173400 or GLYMA.09G153900 or GLYMA.06G208200 or GLYMA.16G204600.
- H+ + phosphoenolpyruvate + Sulfite => (2R)-phospho-3-sulfolactate in the cytosol. 4.4.1.19-RXN, encoded by GLYMA.07G186900 or GLYMA.08G062300.
- H2O + phosphoenolpyruvate + D-arabinose 5-phosphate => phosphate + 3-deoxy-D-manno-octulosonate 8-phosphate in the cytosol. KDO-8PSYNTH-RXN, encoded by GLYMA.18G248300 or GLYMA.09G244900.
- H2O + 3-deoxy-D-manno-octulosonate 8-phosphate => phosphate + 3-deoxy-D-manno-octulosonate in the cytosol. KDO-8PPHOSPHAT-RXN, no gene assigned.
- CTP + 3-deoxy-D-manno-octulosonate => diphosphate + CMP-3-deoxy-D-manno-octulosonate in the cytosol. CPM-KDOSYNTH-RXN, encoded by GLYMA.17G115900 or GLYMA.06G245100 or GLYMA.12G151500.
- CMP-3-deoxy-D-manno-octulosonate + lipid IVA => H+ + CMP + alpha;-Kdo-(2rarr;6)-lipid IVA in the cytosol. KDOTRANS-RXN, encoded by GLYMA.13G150200 or GLYMA.10G065300.
- CMP-3-deoxy-D-manno-octulosonate + alpha;-Kdo-(2rarr;6)-lipid IVA => H+ + CMP + alpha;-Kdo-(2->4)-alpha;-Kdo-(2->6)-lipid IVA in the cytosol. KDOTRANS2-RXN, encoded by GLYMA.13G150200 or GLYMA.10G065300.
- phosphoenolpyruvate + hydrogen carbonate => phosphate + Oxaloacetate in the cytosol. PEPCARBOX-RXN, encoded by GLYMA.02G118400 or GLYMA.13G290700 or GLYMA.02G117600 or GLYMA.02G118200 or GLYMA.06G229900 or GLYMA.13G270400 or GLYMA.12G161300 or GLYMA.02G130700 or GLYMA.02G117700 or GLYMA.01G091000 or GLYMA.10G205500 or GLYMA.02G117900 or GLYMA.02G117500 or GLYMA.06G277500 or GLYMA.12G229400 or GLYMA.12G210600.
- GTP + Oxaloacetate => CO2 + phosphoenolpyruvate + GDP in the cytosol. 4.1.1.32-RXN, encoded by GLYMA.08G273100 or GLYMA.01G019200 or GLYMA.04G089700 or GLYMA.09G203500 or GLYMA.01G097400 or GLYMA.06G001500.
- H+ + ADP + phosphoenolpyruvate => pyruvate + ATP in the cytosol. PEPDEPHOS-RXN, encoded by GLYMA.10G227800 or GLYMA.20G189300 or GLYMA.10G141600 or GLYMA.20G136200 or GLYMA.12G072800 or GLYMA.10G201100 or GLYMA.08G226500 or GLYMA.07G224800 or GLYMA.10G065000 or GLYMA.02G165300 or GLYMA.10G178900 or GLYMA.13G061000 or GLYMA.16G152300 or GLYMA.02G071000 or GLYMA.13G149800 or GLYMA.05G000700 or GLYMA.16G173100 or GLYMA.01G200200 or GLYMA.20G211200 or GLYMA.02G071100 or GLYMA.10G255100 or GLYMA.09G126300 or GLYMA.20G164500 or GLYMA.03G189700 or GLYMA.20G024800 or GLYMA.19G000700 or GLYMA.02G165000 or GLYMA.19G190100 or GLYMA.11G041900 or GLYMA.05G095000 or GLYMA.05G098000.
- pyruvate + L-Tryptophan <=> L-ALPHA-ALANINE_c + indole-3-pyruvate in the cytosol. L-tryptophan--pyruvate aminotransferase, encoded by GLYMA.01G027400 or GLYMA.04G186700 or GLYMA.05G040400 or GLYMA.06G179000 or GLYMA.02G037600 or GLYMA.17G086500.
- H+ + NADPH + oxygen + indole-3-pyruvate => NADP+ + CO2 + H2O + indole-3-acetate in the cytosol. indole-3-pyruvate monooxygenase, encoded by GLYMA.17G205800 or GLYMA.17G189700 or GLYMA.03G169600 or GLYMA.04G079700 or GLYMA.10G041800 or GLYMA.06G081300 or GLYMA.06G120700 or GLYMA.19G206200 or GLYMA.13G128800 or GLYMA.14G141200 or GLYMA.20G080000 or GLYMA.09G190700 or GLYMA.10G128700 or GLYMA.04G070100 or GLYMA.05G231100 or GLYMA.07G086200 or GLYMA.08G038600 or GLYMA.03G208900 or GLYMA.14G128200 or GLYMA.04G213600 or GLYMA.06G152700 or GLYMA.06G072100 or GLYMA.19G170800 or GLYMA.04G242500.
- UDP-alpha;-D-glucose + indole-3-acetate => UDP + indole-3-acetyl-beta;-1-D-glucose in the cytosol. 2.4.1.121-RXN, encoded by GLYMA.02G231000 or GLYMA.11G164600 or GLYMA.14G198100 or GLYMA.14G198300 or GLYMA.10G262700 or GLYMA.17G166500.
- indole-3-acetyl-beta;-1-D-glucose <=> indole-3-acetyl-beta;-4-D-glucose in the cytosol. RXN-3121, no gene assigned.
- indole-3-acetyl-beta;-1-D-glucose <=> indole-3-acetyl-beta;-6-D-glucose in the cytosol. RXN-3122, no gene assigned.
- indole-3-acetate + ATP + Glycine => H+ + diphosphate + AMP + indole-3-acetyl-glycine in the cytosol. RXN-10429, encoded by GLYMA.02G154600 or GLYMA.17G165500 or GLYMA.10G019700 or GLYMA.05G101300 or GLYMA.17G165300 or GLYMA.02G125600 or GLYMA.11G051600 or GLYMA.01G190600 or GLYMA.12G103500 or GLYMA.06G301000 or GLYMA.06G260800 or GLYMA.13G304000 or GLYMA.12G197800 or GLYMA.12G141000 or GLYMA.13G284600 or GLYMA.12G216700.
- L-Isoleucine + indole-3-acetate + ATP => H+ + diphosphate + AMP + indole-3-acetyl-isoleucine in the cytosol. RXN-10430, encoded by GLYMA.17G165500 or GLYMA.05G101300 or GLYMA.17G165300 or GLYMA.02G125600 or GLYMA.11G051600 or GLYMA.01G190600 or GLYMA.12G103500 or GLYMA.06G301000 or GLYMA.06G260800 or GLYMA.13G304000 or GLYMA.12G197800 or GLYMA.12G141000 or GLYMA.13G284600 or GLYMA.12G216700.
- indole-3-acetate + ATP + L-Tyrosine => H+ + diphosphate + AMP + indole-3-acetyl-tyrosine in the cytosol. RXN-10432, encoded by GLYMA.02G154600 or GLYMA.17G165500 or GLYMA.10G019700 or GLYMA.05G101300 or GLYMA.17G165300 or GLYMA.02G125600 or GLYMA.11G051600 or GLYMA.01G190600 or GLYMA.12G103500 or GLYMA.06G301000 or GLYMA.06G260800 or GLYMA.13G304000 or GLYMA.12G197800 or GLYMA.12G141000 or GLYMA.13G284600 or GLYMA.12G216700.
- indole-3-acetate + ATP + L-Tryptophan => H+ + diphosphate + AMP + indole-3-acetyl-tryptophan in the cytosol. RXN-10433, encoded by GLYMA.02G154600 or GLYMA.17G165500 or GLYMA.10G019700 or GLYMA.05G101300 or GLYMA.17G165300 or GLYMA.02G125600 or GLYMA.11G051600 or GLYMA.01G190600 or GLYMA.12G103500 or GLYMA.06G301000 or GLYMA.06G260800 or GLYMA.13G304000 or GLYMA.12G197800 or GLYMA.12G141000 or GLYMA.13G284600 or GLYMA.12G216700.
- indole-3-acetate + ATP + L-proline => H+ + diphosphate + AMP + indole-3-acetyl-proline in the cytosol. RXN-10434, encoded by GLYMA.17G165500.
- indole-3-acetate + L-ALPHA-ALANINE_c + ATP => H+ + diphosphate + AMP + indole-3-acetyl-alanine in the cytosol. RXN-2944, encoded by GLYMA.02G154600 or GLYMA.10G019700 or GLYMA.12G103500 or GLYMA.06G301000 or GLYMA.06G260800 or GLYMA.13G304000 or GLYMA.12G197800 or GLYMA.12G141000 or GLYMA.13G284600 or GLYMA.12G216700.
- H2O + indole-3-acetyl-alanine => indole-3-acetate + L-ALPHA-ALANINE_c in the cytosol. IAA-Ala conjugate hydrolase, encoded by GLYMA.07G013200 or GLYMA.08G197100 or GLYMA.07G013100 or GLYMA.08G197300 or GLYMA.08G196800 or GLYMA.18G132000 or GLYMA.08G197000 or GLYMA.08G292000 or GLYMA.08G197200 or GLYMA.15G022300 or GLYMA.13G352400 or GLYMA.07G013300 or GLYMA.08G196900.
- indole-3-acetate + ATP + L-Leucine => H+ + diphosphate + AMP + indole-3-acetyl-leucine in the cytosol. RXN-2945, encoded by GLYMA.17G165500.
- H2O + indole-3-acetyl-leucine => indole-3-acetate + L-Leucine in the cytosol. IAA-Leu conjugate hydrolase, encoded by GLYMA.04G226600.
- indole-3-acetate + ATP + L-aspartate => H+ + diphosphate + AMP + indole-3-acetyl-L-aspartate in the cytosol. RXN-2946, encoded by GLYMA.02G154600 or GLYMA.17G165500 or GLYMA.10G019700 or GLYMA.05G101300 or GLYMA.17G165300 or GLYMA.02G125600 or GLYMA.11G051600 or GLYMA.01G190600 or GLYMA.12G103500 or GLYMA.06G301000 or GLYMA.06G260800 or GLYMA.13G304000 or GLYMA.12G197800 or GLYMA.12G141000 or GLYMA.13G284600 or GLYMA.12G216700.
- L-glutamate + indole-3-acetate + ATP => H+ + diphosphate + AMP + indole-3-acetyl-glutamate in the cytosol. RXN-2947, encoded by GLYMA.02G154600 or GLYMA.17G165500 or GLYMA.10G019700 or GLYMA.05G101300 or GLYMA.17G165300 or GLYMA.02G125600 or GLYMA.11G051600 or GLYMA.01G190600 or GLYMA.12G103500 or GLYMA.06G301000 or GLYMA.06G260800 or GLYMA.13G304000 or GLYMA.12G197800 or GLYMA.12G141000 or GLYMA.13G284600 or GLYMA.12G216700.
- indole-3-acetate + ATP + L-glutamine => H+ + diphosphate + AMP + indole-3-acetyl-glutamine in the cytosol. RXN-2948, encoded by GLYMA.17G165500 or GLYMA.02G154600 or GLYMA.10G019700 or GLYMA.12G103500 or GLYMA.06G301000 or GLYMA.06G260800 or GLYMA.13G304000 or GLYMA.12G197800 or GLYMA.12G141000 or GLYMA.13G284600 or GLYMA.12G216700.
- L-Valine + indole-3-acetate + ATP => H+ + diphosphate + AMP + indole-3-acetyl-valine in the cytosol. RXN-9083, encoded by GLYMA.05G101300 or GLYMA.17G165300 or GLYMA.02G125600 or GLYMA.11G051600 or GLYMA.01G190600 or GLYMA.12G103500 or GLYMA.06G301000 or GLYMA.06G260800 or GLYMA.13G304000 or GLYMA.12G197800 or GLYMA.12G141000 or GLYMA.13G284600 or GLYMA.12G216700.
- indole-3-acetate + L-Phenylalanine + ATP => H+ + diphosphate + AMP + indole-3-acetyl-phenylalanine in the cytosol. RXN-9084, encoded by GLYMA.02G154600 or GLYMA.17G165500 or GLYMA.10G019700 or GLYMA.05G101300 or GLYMA.17G165300 or GLYMA.02G125600 or GLYMA.11G051600 or GLYMA.01G190600 or GLYMA.12G103500 or GLYMA.06G301000 or GLYMA.06G260800 or GLYMA.13G304000 or GLYMA.12G197800 or GLYMA.12G141000 or GLYMA.13G284600 or GLYMA.12G216700.
- S-adenosyl-L-methionine + indole-3-acetate => S-adenosyl-L-homocysteine + methyl (indol-3-yl)acetate in the cytosol. RXN-9825, encoded by GLYMA.14G018100 or GLYMA.08G322300 or GLYMA.18G089800 or GLYMA.02G295300.
- H2O + methyl (indol-3-yl)acetate => H+ + indole-3-acetate + methanol in the cytosol. RXN-10711, encoded by GLYMA.04G223700 or GLYMA.06G141200 or GLYMA.02G219700 or GLYMA.08G247700.
- methanol + anthraniloyl-CoA => coenzyme A + O-methyl anthranilate in the cytosol. RXN-14835, encoded by GLYMA.01G152000.
- H+ + ATP + L-Leucine + LEU-tRNAs_c => diphosphate + AMP + L-leucyl-tRNAleu in the cytosol. LEUCINE--TRNA-LIGASE-RXN, encoded by GLYMA.07G263100 or GLYMA.11G034100 or GLYMA.01G208100 or GLYMA.17G010800.
- L-leucyl-tRNAleu + Protein-polymerisation-cost_c + Protein-processing-cost_c + Protein-tranlocation-cost_c => LEU-tRNAs_c in the cytosol. pLEU_biomass, no gene assigned.
- H+ + L-ALPHA-ALANINE_c + pimeloyl-CoA => CO2 + coenzyme A + 8-amino-7-oxononanoate in the cytosol. 7KAPSYN-RXN, encoded by GLYMA.13G111300 or GLYMA.04G130900 or GLYMA.06G316900.
- S-adenosyl-L-methionine + 8-amino-7-oxononanoate <=> 7,8-diaminopelargonate + S-adenosyl-4-methylthio-2-oxobutanoate in the cytosol. DAPASYN-RXN, encoded by GLYMA.13G094700.
- CO2 + ATP + 7,8-diaminopelargonate => 3 H+ + phosphate + ADP + dethiobiotin in the cytosol. DETHIOBIOTIN-SYN-RXN, encoded by GLYMA.13G094700.
- H+ + L-ALPHA-ALANINE_c + ATP + ALA-tRNAs_c => diphosphate + AMP + L-alanyl-tRNAala in the cytosol. ALANINE--TRNA-LIGASE-RXN, encoded by GLYMA.17G026200 or GLYMA.07G247900 or GLYMA.06G001100 or GLYMA.12G027800 or GLYMA.04G001600 or GLYMA.11G102100.
- L-alanyl-tRNAala + Protein-polymerisation-cost_c + Protein-processing-cost_c + Protein-tranlocation-cost_c => ALA-tRNAs_c in the cytosol. pALA_biomass, no gene assigned.
- H+ + L-ALPHA-ALANINE_c + a pimeloyl-[acp] => CO2 + a holo-[acyl-carrier protein] + 8-amino-7-oxononanoate in the cytosol. RXN-11484, encoded by GLYMA.13G111300 or GLYMA.04G130900 or GLYMA.06G316900.
- a holo-[acyl-carrier protein] + ATP + malonate => a malonyl-[acp] + diphosphate + AMP in the cytosol. RXN-12360, no gene assigned.
- H+ + a malonyl-[acp] + a palmitoleoyl-[acp] => CO2 + a holo-[acyl-carrier protein] + a 3-oxo-cis-vaccenoyl-[acp] in the cytosol. 2.3.1.179-RXN, encoded by GLYMA.17G047000 or GLYMA.13G112700 or GLYMA.15G181500.
- H+ + NADPH + a 3-oxo-cis-vaccenoyl-[acp] => NADP+ + a (R)-3-hydroxy-cis-vaccenoyl-[acp] in the cytosol. 3-oxo-cis-vaccenoyl-[acyl-carrier protein] reductase, no gene assigned.
- a (R)-3-hydroxy-cis-vaccenoyl-[acp] => H2O + a cis-vaccen-2-enoyl-[acp] in the cytosol. 3-hydroxy-cis-vaccenoyl-[acyl-carrier protein] dehydratase, no gene assigned.
- H+ + NADH + a cis-vaccen-2-enoyl-[acp] => NAD + a cis-vaccenoyl-[acp] in the cytosol. RXN-9558, no gene assigned.
- H2O + a cis-vaccenoyl-[acp] => H+ + a holo-[acyl-carrier protein] + cis-vaccenate in the cytosol. RXN-9555, no gene assigned.
- a holo-[acyl-carrier protein] + ATP + octanoate => diphosphate + AMP + an octanoyl-[acp] in the cytosol. RXN-5741, encoded by GLYMA.05G151200 or GLYMA.11G254100.
- 2 H+ + 2 a malonyl-[acp] => 2 CO2 + a holo-[acyl-carrier protein] + an acetoacetyl-[acp] in the cytosol. RXN-12361, encoded by GLYMA.13G128000 or GLYMA.19G061000 or GLYMA.10G041100.
- 3 H+ + 2 NADPH + a malonyl-[acp] + a 3-oxo-hexanoyl-[acp] => 2 NADP+ + CO2 + H2O + a holo-[acyl-carrier protein] + a 3-oxo-octanoyl-[acp] in the cytosol. RXN-14972, no gene assigned.
- 2 H+ + 2 NADPH + a 3-oxo-octanoyl-[acp] => 2 NADP+ + H2O + octanoyl-ACP in the cytosol. RXN-14973, no gene assigned.
- H+ + a malonyl-[acp] + a palmitoyl-[acp] => CO2 + a holo-[acyl-carrier protein] + a 3-oxo-stearoyl-[acp] in the cytosol. RXN3O-1803, no gene assigned.
- H+ + NADPH + a 3-oxo-stearoyl-[acp] => NADP+ + a (R)-3-hydroxystearoyl-[acp] in the cytosol. 3-oxo-stearoyl-[acyl-carrier protein] reductase, no gene assigned.
- a (R)-3-hydroxystearoyl-[acp] => H2O + a trans-octadec-2-enoyl-[acp] in the cytosol. 3-hydroxystearoyl-[acyl-carrier protein] dehydratase, no gene assigned.
- pyruvate + L-Tyrosine <=> 4-hydroxyphenylpyruvate + L-ALPHA-ALANINE_c in the cytosol. RXN3O-4157, encoded by GLYMA.01G027400 or GLYMA.02G037600.
- pyruvate + L-Serine <=> L-ALPHA-ALANINE_c + hydroxypyruvate in the cytosol. SERINE--PYRUVATE-AMINOTRANSFERASE-RXN, encoded by GLYMA.10G122900 or GLYMA.08G302600 or GLYMA.18G116900.
- H+ + NADH + hydroxypyruvate => NAD + Glycerate in the cytosol. GLYCERATE-DEHYDROGENASE-RXN, encoded by GLYMA.10G281400 or GLYMA.20G107800 or GLYMA.18G237800 or GLYMA.09G255200.
- NADP+ + Glycerate => H+ + NADPH + tartronate semialdehyde in the cytosol. TSA-REDUCT-RXN, encoded by GLYMA.05G169300 or GLYMA.08G033400 or GLYMA.05G226700.
- NAD + Glycerate => H+ + NADH + tartronate semialdehyde in the cytosol. TSA_REDUCT_RXN_NAD_c, encoded by GLYMA.05G169300 or GLYMA.08G033400 or GLYMA.05G226700.
- H+ + NADPH + hydroxypyruvate => NADP+ + Glycerate in the cytosol. HYDROXYPYRUVATE_REDUCTASE_RXN_NADP_c, encoded by GLYMA.07G081800 or GLYMA.04G110700 or GLYMA.07G082100 or GLYMA.03G020000 or GLYMA.03G019900 or GLYMA.07G082000 or GLYMA.10G281400 or GLYMA.08G205000 or GLYMA.20G107800 or GLYMA.07G081900 or GLYMA.07G019900 or GLYMA.18G237800 or GLYMA.09G255200 or GLYMA.13G349100.
- 4-hydroxyphenylpyruvate + oxygen => CO2 + homogentisate in the cytosol. 4-HYDROXYPHENYLPYRUVATE-DIOXYGENASE-RXN, encoded by GLYMA.14G180200 or GLYMA.02G284600 or GLYMA.14G030400.
- oxygen + homogentisate => H+ + 4-maleyl-acetoacetate in the cytosol. HOMOGENTISATE-12-DIOXYGENASE-RXN, encoded by GLYMA.06G234200 or GLYMA.06G233800 or GLYMA.12G158600.
- 4-maleyl-acetoacetate => 4-fumaryl-acetoacetate in the cytosol. MALEYLACETOACETATE_ISOMERASE_RXN_c, no gene assigned.
- H2O + 4-fumaryl-acetoacetate => H+ + acetoacetate + fumarate in the cytosol. FUMARYLACETOACETASE-RXN, encoded by GLYMA.03G084900 or GLYMA.09G010000 or GLYMA.15G114300.
- H2O + fumarate => (S)-malate in the cytosol. FUMHYDR-RXN, encoded by GLYMA.11G155200 or GLYMA.02G015800 or GLYMA.10G016200 or GLYMA.02G015700.
- NAD + (S)-malate => NADH + CO2 + pyruvate in the cytosol. 1.1.1.39-RXN, encoded by GLYMA.10G130600 or GLYMA.20G081400 or GLYMA.09G262900 or GLYMA.03G014600 or GLYMA.18G229300 or GLYMA.07G074700 or GLYMA.03G102900 or GLYMA.05G091000.
- H+ + pyruvate => CO2 + Acetaldehyde in the cytosol. RXN-6161, no gene assigned.
- NAD + Ethanol <=> H+ + NADH + Acetaldehyde in the cytosol. ethanol dehydrogenase, no gene assigned.
- oxygen + H2O + Acetaldehyde => H+ + hydrogen peroxide + Acetate in the cytosol. RXN-8092, no gene assigned.
- Acetaldehyde + norfuraneol => H2O + (2E)-2-ethylidene-4-hydroxy-5-methyl-3(2H)-furanone in the cytosol. RXN-9560, no gene assigned.
- H+ + NADPH + (2E)-2-ethylidene-4-hydroxy-5-methyl-3(2H)-furanone => NADP+ + homofuraneol in the cytosol. RXN-9564, encoded by GLYMA.19G008700 or GLYMA.19G008300 or GLYMA.19G008500 or GLYMA.19G008600 or GLYMA.16G073600.
- NADP+ + H2O + Acetaldehyde => 2 H+ + NADPH + Acetate in the cytosol. RXN0-3962, no gene assigned.
- NAD + H2O + Acetaldehyde => 2 H+ + NADH + Acetate in the cytosol. acetaldehyde dehydrogenase (NAD+), encoded by GLYMA.17G091000 or GLYMA.01G031500 or GLYMA.06G183900 or GLYMA.19G010800 or GLYMA.04G181100 or GLYMA.18G137300 or GLYMA.08G288000 or GLYMA.02G034000 or GLYMA.13G170600.
- 4 pyruvate + 3 cadaverine => H+ + 3 H2O + 4 L-ALPHA-ALANINE_c + 17-oxosparteine in the cytosol. RXN-8688, no gene assigned.
- 17-oxosparteine => lupanine in the cytosol. RXN-8692, no gene assigned.
- NAD + (S)-malate <=> H+ + NADH + Oxaloacetate in the cytosol. MALATE-DEH-RXN, encoded by GLYMA.05G026300 or GLYMA.07G113600 or GLYMA.12G159300 or GLYMA.06G231500 or GLYMA.11G043900 or GLYMA.13G104800 or GLYMA.07G185400 or GLYMA.02G005500 or GLYMA.08G063800 or GLYMA.10G006500 or GLYMA.17G100600 or GLYMA.01G197700 or GLYMA.01G197700 or GLYMA.17G100600 or GLYMA.10G006500 or GLYMA.08G063800 or GLYMA.02G005500 or GLYMA.07G185400 or GLYMA.13G104800 or GLYMA.11G043900 or GLYMA.06G231500 or GLYMA.12G159300 or GLYMA.07G113600 or GLYMA.05G026300.
- ATP + Oxaloacetate => CO2 + ADP + phosphoenolpyruvate in the cytosol. PEPCARBOXYKIN-RXN, encoded by GLYMA.03G251400 or GLYMA.04G089700 or GLYMA.01G019200 or GLYMA.09G100400 or GLYMA.06G091500 or GLYMA.01G097400 or GLYMA.09G203500 or GLYMA.08G273100.
- H2O + phosphoenolpyruvate => pyruvate + phosphate in the cytosol. PHOSPHOENOLPYRUVATE-PHOSPHATASE-RXN, encoded by GLYMA.09G229200 or GLYMA.13G161900 or GLYMA.17G109400 or GLYMA.06G028100 or GLYMA.12G007500 or GLYMA.06G028200.
- Oxaloacetate + L-arogenate <=> L-aspartate + prephenate in the cytosol. PREPHENATE-ASP-TRANSAMINE-RXN, encoded by GLYMA.08G138800 or GLYMA.11G238300 or GLYMA.11G238200 or GLYMA.05G181000 or GLYMA.18G019100 or GLYMA.18G177700.
- H+ + ATP + L-aspartate + ASP-tRNAs_c => diphosphate + AMP + L-aspartyl-tRNAasp in the cytosol. ASPARTATE--TRNA-LIGASE-RXN, encoded by GLYMA.08G043900 or GLYMA.05G236700 or GLYMA.14G101500 or GLYMA.17G223600.
- L-aspartyl-tRNAasp + Protein-polymerisation-cost_c + Protein-processing-cost_c + Protein-tranlocation-cost_c => ASP-tRNAs_c in the cytosol. pASP_biomass, no gene assigned.
- L-aspartate <=> D-aspartate in the cytosol. ASPARTATE-RACEMASE-RXN, encoded by GLYMA.05G008200 or GLYMA.15G010100 or GLYMA.13G363700 or GLYMA.17G116500.
- chorismate <=> prephenate in the cytosol. CHORISMATEMUT-RXN, encoded by GLYMA.02G113000 or GLYMA.13G059400 or GLYMA.01G054500 or GLYMA.17G222700 or GLYMA.08G241000 or GLYMA.19G027100 or GLYMA.02G113100 or GLYMA.04G061100 or GLYMA.06G061700 or GLYMA.14G102700.
- H+ + prephenate => CO2 + H2O + 2-oxo-3-phenylpropanoate in the cytosol. PREPHENATEDEHYDRAT-RXN, encoded by GLYMA.19G053000 or GLYMA.12G193000 or GLYMA.12G072500 or GLYMA.U021400 or GLYMA.09G004200 or GLYMA.17G012600.
- H+ + 2-oxo-3-phenylpropanoate => CO2 + phenylacetaldehyde in the cytosol. PHENYLPYRUVATE_DECARBOXYLASE_RXN_c, no gene assigned.
- NAD + H2O + phenylacetaldehyde => 2 H+ + NADH + phenylacetate in the cytosol. PHENDEHYD-RXN, encoded by GLYMA.17G091000 or GLYMA.01G031500 or GLYMA.19G010800 or GLYMA.18G137300 or GLYMA.08G288000 or GLYMA.02G034000 or GLYMA.13G170600.
- H+ + NADPH + phenylacetaldehyde => NADP+ + 2-phenylethanol in the cytosol. phenylacetaldehyde reductase, encoded by GLYMA.12G019700.
- 2-phenylethanol + benzoyl-CoA => coenzyme A + phenylethylbenzoate in the cytosol. RXN-11265, encoded by GLYMA.10G000300 or GLYMA.19G242000 or GLYMA.02G001100 or GLYMA.10G159600.
- H+ + NADH + phenylacetaldehyde => NAD + 2-phenylethanol in the cytosol. RXN_7700_c, no gene assigned.
- 2-oxo-3-phenylpropanoate <=> enol-phenylpyruvate in the cytosol. PHENYLPYRUVATE-TAUTOMERASE-RXN, encoded by GLYMA.13G100900 or GLYMA.01G126000 or GLYMA.18G207400 or GLYMA.03G046300 or GLYMA.18G207200 or GLYMA.03G046200 or GLYMA.01G126200 or GLYMA.18G207300 or GLYMA.07G156500.
- 2-oxoglutarate + L-Phenylalanine <=> L-glutamate + 2-oxo-3-phenylpropanoate in the cytosol. L-phenylalanine aminotransferase, no gene assigned.
- L-glutamate + ATP + P-AMINO-BENZOATE_c => H+ + diphosphate + AMP + p-aminobenzoyl glutamate in the cytosol. RXN-10884, encoded by GLYMA.15G195300 or GLYMA.03G149400.
- L-glutamate + ATP + vanillate => H+ + diphosphate + AMP + N-vanillate-L-glutamate in the cytosol. RXN-10885, encoded by GLYMA.15G195300 or GLYMA.03G149400.
- L-glutamate + ATP + benzoate => H+ + diphosphate + AMP + N-benzoyl-L-glutamate in the cytosol. RXN-10886, encoded by GLYMA.15G195300 or GLYMA.03G149400.
- L-glutamate + 4-hydroxybenzoate + ATP => H+ + diphosphate + AMP + N-(4-hydroxybenzoyl)-L-glutamate in the cytosol. RXN-10887, encoded by GLYMA.15G195300 or GLYMA.03G149400.
- H2O + 2 an oxidized ferredoxin + L-glutamate => 2 H+ + 2-oxoglutarate + 2 a reduced ferredoxin + ammonium in the cytosol. RXN-12878, encoded by GLYMA.03G128300 or GLYMA.19G130800.
- oxygen + 2-oxoglutarate + (6S)-hydroxyhyoscyamine => H+ + CO2 + succinate + H2O + scopolamine in the cytosol. 6-BETA-HYDROXYHYOSCYAMINE-EPOXIDASE-RXN, encoded by GLYMA.18G273200 or GLYMA.13G052800 or GLYMA.19G034000 or GLYMA.10G036100 or GLYMA.08G250400.
- 2-oxoglutarate + H2O + acetyl-CoA => H+ + coenzyme A + (2R)-homocitrate in the cytosol. HOMOCITRATE-SYNTHASE-RXN, encoded by GLYMA.13G024600 or GLYMA.U013100 or GLYMA.19G120500 or GLYMA.13G024900 or GLYMA.U013200 or GLYMA.13G024700 or GLYMA.03G005700 or GLYMA.13G025200 or GLYMA.19G120600 or GLYMA.19G120400.
- (2R)-homocitrate => H2O + cis-homoaconitate in the cytosol. RXN3O-1983, no gene assigned.
- NADP+ + D-threo-isocitrate <=> NADPH + CO2 + 2-oxoglutarate in the cytosol. ISOCITDEH-RXN, encoded by GLYMA.02G241200 or GLYMA.08G160500 or GLYMA.05G005300 or GLYMA.15G266700 or GLYMA.19G005100 or GLYMA.14G211000.
- oxygen + 2-oxoglutarate + leucopelargonidin => H+ + CO2 + succinate + 2 H2O + pelargonidin in the cytosol. LEUCPEL-RXN, no gene assigned.
- UDP-alpha;-D-glucose + pelargonidin => UDP + pelargonidin-3-O-beta;-D-glucoside in the cytosol. PELUDP-RXN, no gene assigned.
- UDP-alpha;-D-glucose + pelargonidin-3-O-beta;-D-glucoside => H+ + UDP + pelargonidin-3,5-di-O-beta;-D-glucoside in the cytosol. RXN-7828, no gene assigned.
- caffeoyl-CoA + pelargonidin-3,5-di-O-beta;-D-glucoside => coenzyme A + pelargonidin-3,5-diglucoside-5-O-caffeoylglucoside in the cytosol. RXN-7842, encoded by GLYMA.19G039600 or GLYMA.19G069500.
- 4-coumaryl-CoA + pelargonidin-3,5-di-O-beta;-D-glucoside => coenzyme A + pelargonidin-3,5-diglucoside-5-O-p-coumaroylglucoside in the cytosol. anthocyanin 5-(6'''-hydroxycinnamoyltransferase), encoded by GLYMA.19G039600 or GLYMA.19G069500.
- caffeoyl-CoA + pelargonidin-3,5-di-O-beta;-D-glucoside => coenzyme A + bisdemalonylsalvianin in the cytosol. RXN-8138, encoded by GLYMA.06G041200.
- malonyl-CoA + bisdemalonylsalvianin => coenzyme A + monodemalonylsalvianin in the cytosol. 2.3.1.172-RXN, no gene assigned.
- malonyl-CoA + monodemalonylsalvianin => coenzyme A + salvianin in the cytosol. pelargonidin 3-O-(6-caffeoylglucoside) 5-O-(6-O-malonylglucoside) 4'''-malonyltransferase, no gene assigned.
- pelargonidin-3-O-beta;-D-glucoside + UDP-L-rhamnose => H+ + UDP + pelargonidin-3-O-rutinoside in the cytosol. RXN-7830, no gene assigned.
- UDP-D-glucose + pelargonidin-3-O-rutinoside => H+ + UDP + pelargonidin-3-O-rutinoside-5-O-beta;-D-glucoside in the cytosol. cyanidin-3-rhamnosylglucoside 5-O-glucosyltransferase, no gene assigned.
- malonyl-CoA + pelargonidin-3-O-beta;-D-glucoside => coenzyme A + pelargonidin-3-O-(6"-O-malonyl-beta;-D-glucoside) in the cytosol. anthocyanin 6''-O-malonyltransferase, encoded by GLYMA.12G200000.
- caffeoyl-CoA + pelargonidin-3-O-beta;-D-glucoside => coenzyme A + pelargonidin 3-O-beta;-D-caffeoylglucoside in the cytosol. RXN-7997, encoded by GLYMA.06G041200.
- UDP-alpha;-D-glucose + pelargonidin 3-O-beta;-D-caffeoylglucoside => H+ + bisdemalonylsalvianin + UDP in the cytosol. RXN-8140, no gene assigned.
- 4-coumaryl-CoA + pelargonidin-3-O-beta;-D-glucoside => coenzyme A + pelargonidin 3-O-beta;-D-p-coumaroylglucoside in the cytosol. RXN-7998, encoded by GLYMA.06G041200.
- UDP-alpha;-D-glucose + pelargonidin-3-O-beta;-D-glucoside => H+ + UDP + pelargonidin 3-O-sophoroside in the cytosol. RXN-8177, encoded by GLYMA.12G131900 or GLYMA.12G132500 or GLYMA.13G289100 or GLYMA.13G289200 or GLYMA.12G120200 or GLYMA.12G212700 or GLYMA.18G085800 or GLYMA.12G212600 or GLYMA.13G254700 or GLYMA.06G285700 or GLYMA.13G289000 or GLYMA.08G332500.
- oxygen + 2-oxoglutarate + (2S)-naringenin => CO2 + succinate + (+)-dihydrokaempferol in the cytosol. Naringenin 3-dioxygenase, encoded by GLYMA.07G179800 or GLYMA.07G150900 or GLYMA.18G201900.
- H+ + NADPH + (+)-dihydrokaempferol => NADP+ + leucopelargonidin in the cytosol. DIHYDROKAEMPFEROL-4-REDUCTASE-RXN, encoded by GLYMA.12G215800 or GLYMA.14G072800 or GLYMA.17G252200 or GLYMA.06G265700 or GLYMA.17G252300 or GLYMA.12G137000 or GLYMA.17G173200 or GLYMA.14G072700 or GLYMA.13G285700 or GLYMA.02G158700 or GLYMA.14G072900 or GLYMA.11G110000 or GLYMA.11G205000.